Methylglyoxal Metabolism in Escherichia coli str. K-12 substr. MG1655
Subsystem of Escherichia coli str. K-12 substr. MG1655 (matthiaskoenig/cy3sbml), a genome-scale metabolic model of Escherichia coli str. K-12 substr. MG1655. It holds 3 reactions and 3 genes.
The model file names no subsystems; reactions are grouped by the subsystem or pathway that their identifiers have in BiGG, VMH, KEGG or MetaCyc, so a group may be only a fragment of its pathway.

1. methylglyoxal synthase (MGSA), EC 4.2.3.3
   Dihydroxyacetone phosphate => Phosphate + Methylglyoxal  (cytosol)
   Genes: mgsA

2. lactoylglutathione lyase (LGTHL), EC 4.4.1.5
   Reduced glutathione + Methylglyoxal => (R)-S-Lactoylglutathione  (cytosol)
   Genes: gloA

3. hydroxyacylglutathione hydrolase (GLYOX), EC 3.1.2.6
   H2O + (R)-S-Lactoylglutathione => Reduced glutathione + H+ + D-Lactate  (cytosol)
   Genes: gloB

Genes: gloB, gloA, mgsA